Streptomycin biosynthesis in Limosilactobacillus reuteri
Subsystem of Lactobacillus reuteri strain 480_44 (Tjmoutinho/Lactobacillus), a genome-scale metabolic model of Limosilactobacillus reuteri. It holds 5 reactions and 6 genes.
The model file names no subsystems; reactions are grouped by the subsystem or pathway that their identifiers have in BiGG, VMH, KEGG or MetaCyc, so a group may be only a fragment of its pathway.

- dTDPglucose => H2O + dTDP-4-oxo-6-deoxy-D-glucose in the cytosol. dTDPglucose 4,6-hydro-lyase (EC 4.2.1.46), encoded by 1598_._259_._peg_._375.
- H2O + Inositol 3-phosphate => Phosphate + L-Inositol in the cytosol. 1D-myo-Inositol 3-phosphate phosphohydrolase (EC 3.1.3.25), encoded by 1598_._259_._peg_._1460.
- ATP + Streptomycin <=> ADP + Streptomycin 6-phosphate in the cytosol. ATP:streptomycin 6-phosphotransferase (EC 2.7.1.72), encoded by 1598_._259_._peg_._1085 or 1598_._259_._peg_._924.
- ATP + D-Glucose <=> ADP + H+ + D-glucose-6-phosphate in the cytosol. ATP:D-glucose 6-phosphotransferase (EC 2.7.1.1, 2.7.1.2), encoded by 1598_._259_._peg_._448.
- NADP + dTDP-rhamnose <=> NADPH + H+ + dTDP-4-oxo-L-rhamnose in the cytosol. dTDP-6-deoxy-L-mannose:NADP+ 4-oxidoreductase (EC 1.1.1.133), encoded by 1598_._259_._peg_._369 or 1598_._259_._peg_._369.